SGB_008 (petemeng/metagenomics-best-practices): mevalonate pathway I
Organism: an organism or community that the file does not name
3 reactions and 2 genes.

reaction | equation | compartment | EC | gene rule | PMID
rxn00830_c0: Isopentenyl-diphosphate delta3-delta2-isomerase | Isopentenyldiphosphate <-> DMAPP | cytosol | 5.3.3.2 | SGB_008__k141_31999_1 | -
rxn01454_c0: acetyl-CoA:acetoacetyl-CoA C-acetyltransferase (thioester-hydrolysing, carboxymethyl-forming) | H2O + Acetyl-CoA + Acetoacetyl-CoA -> H+ + CoA + HMG-CoA | cytosol | 2.3.3.10 | SGB_008__k141_4498_3 | -
rxn13773_c0: Isopentenyl phosphate isomerase | Isopentenyl phosphate <-> DMAP | cytosol | 5.3.3.2 | SGB_008__k141_31999_1 | -